One subsystem of SRR9206302.asm1 (Gibbons-Lab/2021_microbiome_course_data), a genome-scale metabolic model of an organism or community that the file does not name: 3 reactions and 2 genes.
The model file names no subsystems; reactions are grouped by the subsystem or pathway that their identifiers have in BiGG, VMH, KEGG or MetaCyc, so a group may be only a fragment of its pathway.

1. ARNO
   L-Arogenate + NAD+ → CO2 + H+ + NADH + L-Tyrosine  (cytosol)
   Genes: k141_30_11

2. Quinate dehydrogenase  NADP
   NADP+ + Quinate ⇌ 3-Dehydroquinate + H+ + NADPH  (cytosol)
   Genes: k141_17_40

3. Anthranilate synthase 2, EC 4.1.3.27
   Chorismate + Ammonium → Anthranilate + H2O + H+ + Pyruvate  (cytosol)

Subsystem: Phenylalanine, tyrosine and tryptophan biosynthesis